Glycine, serine, alanine, and threonine metabolism in Staphylococcus aureus HI168
Subsystem of AGORA2 Staphylococcus aureus HI168, a genome-scale metabolic model of Staphylococcus aureus HI168, version 2.01. It holds 22 reactions and 23 genes.

- L-aspartate + ATP → 4-Phospho-L-aspartate + ADP in the cytosol. aspartate kinase, irreversible, encoded by 1157001.3.1799.peg or 1157001.3.1862.peg.
- L-Aspartate 4-semialdehyde + NADP+ + phosphate ⇌ 4-Phospho-L-aspartate + H+ + NADPH in the cytosol. aspartate-semialdehyde dehydrogenase (EC 1.2.1.11), encoded by 1157001.3.1863_2.peg.
- Choline + NAD+ → betaine aldehyde + H+ + NADH in the cytosol. choline dehydrogenase (EC 1.1.1.-, 1.1.1.1), encoded by SW7_RS06475.
- betaine aldehyde + H2O + NAD+ → glycine betaine + 2 H+ + NADH in the cytosol. betaine-aldehyde dehydrogenase (EC 1.2.1.8), encoded by SW7_RS06480.
- betaine aldehyde + H2O + NADP+ → glycine betaine + 2 H+ + NADPH in the cytosol. betaine-aldehyde dehydrogenase (EC 1.2.1.8), encoded by SW7_RS06480.
- H+ + 3-hydroxypyruvate + NADH ⇌ D-glycerate + NAD+ in the cytosol. glycerate dehydrogenase (EC 1.1.1.29), encoded by SW7_RS04980 or SW7_RS11165.
- H+ + 3-hydroxypyruvate + NADPH ⇌ D-glycerate + NADP+ in the cytosol. Glycerate dehydrogenase (NADP) (EC 1.1.1.79, 1.1.1.81), encoded by SW7_RS04980 or SW7_RS11165.
- L-homoserine + NAD+ ⇌ L-Aspartate 4-semialdehyde + H+ + NADH in the cytosol. homoserine dehydrogenase (NADH) (EC 1.1.1.3), encoded by 1157001.3.1800.peg.
- L-homoserine + NADP+ ⇌ L-Aspartate 4-semialdehyde + H+ + NADPH in the cytosol. homoserine dehydrogenase (NADPH) (EC 1.1.1.3), encoded by 1157001.3.1800.peg.
- ATP + L-homoserine → ADP + H+ + O-phosphonato-L-homoserine(2-) in the cytosol. homoserine kinase (EC 2.7.1.39), encoded by 1157001.3.1802_6.peg.
- H2O + O-phosphonato-L-homoserine(2-) → phosphate + L-threonine in the cytosol. Threonine Synthase (EC 4.2.3.1), encoded by 1157001.3.1801.peg.
- L-threonine → Acetaldehyde + Glycine in the cytosol. Threonine aldolase, encoded by 1157001.3.1788.peg.
- Glycine + H+ + Lipoylprotein → S-Aminomethyldihydrolipoylprotein + CO2 in the cytosol. glycine-cleavage complex (EC 1.4.4.2), encoded by SW7_RS14480 or SW7_RS14485.
- S-Aminomethyldihydrolipoylprotein + 5,6,7,8-Tetrahydrofolate → Dihydrolipolprotein + 5,10-Methylenetetrahydrofolate + Ammonium in the cytosol. glycine cleavage complex (EC 2.1.2.10), encoded by SW7_RS14490 and SW7_RS11035.
- Dihydrolipolprotein + NAD+ → H+ + Lipoylprotein + NADH in the cytosol. glycine-cleavage complex (EC 1.8.1.4), encoded by (SW7_RS11035 and unknown gene) or (SW7_RS14480 and SW7_RS11035 and SW7_RS14485).
- L-serine + 5,6,7,8-Tetrahydrofolate ⇌ Glycine + H2O + 5,10-Methylenetetrahydrofolate in the cytosol. Glycine Hydroxymethyltransferase, Reversible (EC 2.1.2.1), encoded by 1157001.3.2694.peg.
- Acetyl-CoA + Glycine → L-2-amino-3-oxobutanoic acid + CoA in the cytosol. glycine C-acetyltransferase irreversible, encoded by 1157001.3.1091_4.peg.
- NAD+ + L-threonine → L-2-amino-3-oxobutanoic acid + H+ + NADH in the cytosol. L-threonine dehydrogenase (EC 1.1.1.103), encoded by 1157001.3.1094.peg.
- L-threonine → 2-Oxobutanoate + Ammonium in the cytosol. L-Threonine Deaminase (EC 4.3.1.19), encoded by 1157001.3.1910_2.peg or 1157001.3.2643_3.peg.
- 3-Phospho-D-glycerate + NAD+ ⇌ 3-phosphonatooxypyruvate(3-) + H+ + NADH in the cytosol. 3-Phospho-D-glycerateNAD+ 2-oxidoreductase (EC 1.1.1.95), encoded by 1157001.3.2255.peg.
- 3-phosphonatooxypyruvate(3-) + L-glutamate → 2-Oxoglutarate + O-Phospho-L-serine in the cytosol. Phosphoserine Transaminase (EC 2.6.1.52), encoded by 1157001.3.2254_3.peg.
- H2O + O-Phospho-L-serine → phosphate + L-serine in the cytosol. Phosphoserine Phosphatase (L-Serine) (EC 3.1.3.3), encoded by 1157001.3.2256_4.peg.